# Methane metabolism - Pandoraea pnomenusa DSM 16536
KEGG pathway ppnm00680
Organism: Pandoraea pnomenusa DSM 16536 (Prokaryotes > Bacteria > Betaproteobacteria > Pandoraea)
Genes are placed on KEGG's reference pathway by orthology. The organism may not use every step.
Class: Metabolism > Energy metabolism

Serine biosynthesis, glycerate-3P => serine (module M00020, complete in this genome)
Step 1: 3-Phospho-D-glycerate => 3-Phosphonooxypyruvate. 3-Phospho-D-glycerate + NAD+ <=> 3-Phosphonooxypyruvate + NADH + H+ (R01513, EC 1.1.1.95). Catalysed by D-3-phosphoglycerate dehydrogenase / 2-oxoglutarate reductase: LV28_15000.
Step 2: 3-Phosphonooxypyruvate => O-Phospho-L-serine. O-Phospho-L-serine + 2-Oxoglutarate <=> 3-Phosphonooxypyruvate + L-Glutamate (R04173, EC 2.6.1.52). Catalysed by phosphoserine aminotransferase: LV28_20855.
Step 3: O-Phospho-L-serine => L-Serine. O-Phospho-L-serine + H2O <=> L-Serine + Orthophosphate (R00582, EC 3.1.3.3). Catalysed by phosphoserine phosphatase: LV28_03835.

Formaldehyde assimilation, serine pathway (module M00346, partly present)
Step 1: Glycine => L-Serine. 5,10-Methylenetetrahydrofolate + Glycine + H2O <=> Tetrahydrofolate + L-Serine (R00945, EC 2.1.2.1). Catalysed by glycine hydroxymethyltransferase: glyA (LV28_06820).
Step 2: L-Serine => Hydroxypyruvate. L-Serine + Glyoxylate <=> Hydroxypyruvate + Glycine (R00588, EC 2.6.1.45). Catalysed by alanine-glyoxylate transaminase / serine-glyoxylate transaminase / serine-pyruvate transaminase: LV28_07160.
Step 3: Hydroxypyruvate => D-Glycerate. Reaction R01388. No gene is listed for this step.
Step 4: D-Glycerate => 2-Phospho-D-glycerate. Reaction R08572. No gene is listed for this step.
Step 5: 2-Phospho-D-glycerate <=> Phosphoenolpyruvate. 2-Phospho-D-glycerate <=> Phosphoenolpyruvate + H2O (R00658, EC 4.2.1.11). Catalysed by enolase 1/2/3: eno (LV28_23525).
Step 6: Phosphoenolpyruvate => Oxaloacetate. Orthophosphate + Oxaloacetate <=> H2O + Phosphoenolpyruvate + CO2 (R00345, EC 4.1.1.31). Catalysed by phosphoenolpyruvate carboxylase: LV28_21145.
Step 7: Oxaloacetate => (S)-Malate. (S)-Malate + NAD+ <=> Oxaloacetate + NADH + H+ (R00342, EC 1.1.1.37). Catalysed by malate dehydrogenase: LV28_23875.
Step 8: (S)-Malate => L-Malyl-CoA. Reaction R01256. No gene is listed for this step.
Step 9: L-Malyl-CoA => Glyoxylate. Reaction R00473. No gene is listed for this step.
Step 10: Glyoxylate => Glycine. Reaction R00588 (LV28_07160), as in step 2 of module M00346.

Formaldehyde assimilation, xylulose monophosphate pathway (module M00344, partly present)
Step 1: Formaldehyde => Glycerone. Reaction R01440. No gene is listed for this step.
Step 2: Glycerone => Glycerone phosphate. Reaction R01011. No gene is listed for this step.
Step 3: Glycerone phosphate <=> D-Fructose 1,6-bisphosphate. D-Fructose 1,6-bisphosphate <=> Glycerone phosphate + D-Glyceraldehyde 3-phosphate (R01068, EC 4.1.2.13). Catalysed by fructose-bisphosphate aldolase, class II: LV28_07675.
Step 4: D-Fructose 1,6-bisphosphate => D-Fructose 6-phosphate. D-Fructose 1,6-bisphosphate + H2O <=> D-Fructose 6-phosphate + Orthophosphate (R00762, EC 3.1.3.11). Catalysed by fructose-1,6-bisphosphatase I: LV28_06630.

Further reactions
Acetyl phosphate <=> Acetyl-CoA. Acetyl-CoA + Orthophosphate <=> CoA + Acetyl phosphate (R00230, EC 2.3.1.8). Catalysed by phosphate acetyltransferase: LV28_17930.
Acetate <=> Acetyl-CoA. ATP + Acetate + CoA <=> AMP + Diphosphate + Acetyl-CoA (R00235, EC 6.2.1.1). Catalysed by acetyl-CoA synthetase: LV28_04145, LV28_04860, LV28_21985.
(2R)-3-Sulfolactate => 3-Sulfopyruvate. (2R)-3-Sulfolactate + NAD+ <=> 3-Sulfopyruvate + NADH + H+ (R07136, EC 1.1.1.37). Catalysed by malate dehydrogenase: LV28_23875.
L-Serine => 5,10-Methylenetetrahydromethanopterin. L-Serine + 5,6,7,8-Tetrahydromethanopterin <=> 5,10-Methylenetetrahydromethanopterin + Glycine + H2O (R09099, EC 2.1.2.1). Catalysed by glycine hydroxymethyltransferase: glyA.
2-Phospho-D-glycerate <=> 3-Phospho-D-glycerate (R01518, EC 5.4.2.11). Catalysed by 2,3-bisphosphoglycerate-dependent phosphoglycerate mutase: gpmA (LV28_16775); 2,3-bisphosphoglycerate-dependent phosphoglycerate mutase: LV28_18480.
Formate => CO2. Formate + NAD+ <=> H+ + CO2 + NADH (R00519, EC 1.17.1.9). Catalysed by formate dehydrogenase: LV28_17740; formate dehydrogenase major subunit: LV28_01360, LV28_22160, LV28_22330, LV28_22335; formate dehydrogenase iron-sulfur subunit: LV28_01355, LV28_22165, LV28_22340; formate dehydrogenase subunit delta: LV28_01370, LV28_22155; formate dehydrogenase subunit gamma: LV28_01350, LV28_22170, LV28_22345.
Pyruvate => Phosphoenolpyruvate. ATP + Pyruvate + H2O <=> AMP + Phosphoenolpyruvate + Orthophosphate (R00199, EC 2.7.9.2). Catalysed by pyruvate, water dikinase: LV28_01060.
S-(Hydroxymethyl)glutathione => S-Formylglutathione. S-(Hydroxymethyl)glutathione + NAD+ <=> S-Formylglutathione + NADH + H+ (R06983, EC 1.1.1.284). Catalysed by S-(hydroxymethyl)glutathione dehydrogenase / alcohol dehydrogenase: LV28_10220.
S-Formylglutathione => Formate. S-Formylglutathione + H2O <=> Formate + Glutathione (R00527, EC 3.1.2.12). Catalysed by S-formylglutathione hydrolase: LV28_00205.

Other genes on the map
LV28_18855: acetyl-coenzyme

Modules complete in this genome
Serine biosynthesis, glycerate-3P => serine (M00020)
